Arginine and proline metabolism in an organism or community that the file does not name
Subsystem of Mycoplasmoidaceae_MAG_04_testmultiplegenomes (TheMEMOLab/SalmonMicrobialGenomeAtlas_SMGA), a genome-scale metabolic model of an organism or community that the file does not name. It holds 3 reactions and 5 genes.

1. Arginine deiminase
   L-arginine + H2O -> L-citrulline + Ammonium  (cytosol)
   Genes: Mycoplasmoidaceae_MAG_04__testmultiplegenomes.RAST.CDS.985 or Mycoplasmoidaceae_MAG_04__testmultiplegenomes.RAST.CDS.984 or Mycoplasmoidaceae_MAG_04__testmultiplegenomes.RAST.CDS.983

2. Carbamate kinase, EC 2.7.2.2
   ATP + CO2 + Ammonium <-> ADP + Carbamoyl phosphate + 2 H+  (cytosol)
   Genes: Mycoplasmoidaceae_MAG_04__testmultiplegenomes.RAST.CDS.989

3. methylthioadenosine nucleosidase, EC 3.2.2.16, 3.2.2.9
   5-Methylthioadenosine + H2O -> 5-Methylthio-D-ribose + Adenine  (cytosol)
   Genes: Mycoplasmoidaceae_MAG_04__testmultiplegenomes.RAST.CDS.426 and Mycoplasmoidaceae_MAG_04__testmultiplegenomes.RAST.CDS.426